One subsystem of Path2Models BMID000000140554, a genome-scale metabolic model of Vibrio fischeri (strain MJ11): 2 reactions and 2 genes.
The model assigns no subsystems; reactions are grouped by the KEGG pathway of their KEGG reaction, so a group may be only a fragment of its pathway. Arrows are two-way because the pipeline did not curate directions.

1. (S)-3-hydroxyacyl-CoA:NAD+ oxidoreductase, EC 1.1.1.157, 1.1.1.35
   H(+) + NADH(2-) + 3-oxoadipyl-CoA(5-) <=> 3-hydroxyadipyl-CoA + NAD(+)  (intracellular)
   Genes: VFMJ11_0024 or VFMJ11_1943
   KEGG R06941

2. (3S)-3-hydroxyacyl-CoA hydro-lyase, EC 4.2.1.17
   H2O + 2,3-didehydroadipoyl-CoA <=> 3-hydroxyadipyl-CoA  (intracellular)
   Genes: VFMJ11_0024 or VFMJ11_1943
   KEGG R06942

Genes: VFMJ11_0024, VFMJ11_1943

Subsystem: Caprolactam degradation